Transport, Inner Membrane in an organism or community that the file does not name (part 1 of 2)
Subsystem of NT5072 (franciscozorrilla/melanie_screen_GEMs), a genome-scale metabolic model of an organism or community that the file does not name. It holds 211 reactions and 67 genes.
The model file names no subsystems; reactions are grouped by the subsystem or pathway that their identifiers have in BiGG, VMH, KEGG or MetaCyc, so a group may be only a fragment of its pathway.

1. 1,2 diacylglycerol transport via flipping (periplasm to cytoplasm, n-C12:0) (12DGR120tipp)
   1,2-Diacyl-sn-glycerol (didodecanoyl, n-C12:0) [periplasm] => 1,2-Diacyl-sn-glycerol (didodecanoyl, n-C12:0) [cytosol]

2. 1,2 diacylglycerol transport via flipping (periplasm to cytoplasm, n-C14:0) (12DGR140tipp)
   1,2-Diacyl-sn-glycerol (ditetradecanoyl, n-C14:0) [periplasm] => 1,2-Diacyl-sn-glycerol (ditetradecanoyl, n-C14:0) [cytosol]

3. 1,2 diacylglycerol transport via flipping (periplasm to cytoplasm, n-C14:1) (12DGR141tipp)
   1,2-Diacyl-sn-glycerol (ditetradec-7-enoyl, n-C14:1) [periplasm] => 1,2-Diacyl-sn-glycerol (ditetradec-7-enoyl, n-C14:1) [cytosol]

4. 1,2 diacylglycerol transport via flipping (periplasm to cytoplasm, n-C16:0) (12DGR160tipp)
   1,2-Diacyl-sn-glycerol (dihexadecanoyl, n-C16:0) [periplasm] => 1,2-Diacyl-sn-glycerol (dihexadecanoyl, n-C16:0) [cytosol]

5. 1,2 diacylglycerol transport via flipping (periplasm to cytoplasm, n-C16:1) (12DGR161tipp)
   1,2-Diacyl-sn-glycerol (dihexadec-9-enoyl, n-C16:1) [periplasm] => 1,2-Diacyl-sn-glycerol (dihexadec-9-enoyl, n-C16:1) [cytosol]

6. 1,2 diacylglycerol transport via flipping (periplasm to cytoplasm, n-C18:0) (12DGR180tipp)
   1,2-Diacyl-sn-glycerol (dioctadecanoyl, n-C18:0) [periplasm] => 1,2-Diacyl-sn-glycerol (dioctadecanoyl, n-C18:0) [cytosol]

7. 1,2 diacylglycerol transport via flipping (periplasm to cytoplasm, n-C18:1) (12DGR181tipp)
   1,2-Diacyl-sn-glycerol (dioctadec-11-enoyl, n-C18:1) [periplasm] => 1,2-Diacyl-sn-glycerol (dioctadec-11-enoyl, n-C18:1) [cytosol]

8. (R)-Propane-1,2-diol facilitated transport (periplasm) (12PPDRtpp)
   (R)-Propane-1,2-diol [periplasm] <=> (R)-Propane-1,2-diol [cytosol]

9. 1,4-alpha-D-glucan transport via ABC system (periplasm) (14GLUCANabcpp)
   ATP [cytosol] + H2O [cytosol] + 1,4-alpha-D-glucan [periplasm] => 1,4-alpha-D-glucan [cytosol] + ADP [cytosol] + H+ [cytosol] + Phosphate [cytosol]

10. 2-Acyl-sn-glycero-3-phosphatidate (n-C12:0) transporter via facilitated diffusion (periplasm) (2AGPA120tipp)
   2-dodecanoyl-sn-glycerol 3-phosphate [periplasm] => 2-dodecanoyl-sn-glycerol 3-phosphate [cytosol]

11. 2-Acyl-sn-glycero-3-phosphatidate (n-C16:0) transporter via facilitated diffusion (periplasm) (2AGPA160tipp)
   2-hexadecanoyl-sn-glycerol 3-phosphate [periplasm] => 2-hexadecanoyl-sn-glycerol 3-phosphate [cytosol]

12. 2-Acyl-sn-glycero-3-phosphatidate (n-C16:1) transporter via facilitated diffusion (periplasm) (2AGPA161tipp)
   2-hexadec-9-enoyl-sn-glycerol 3-phosphate [periplasm] => 2-hexadec-9-enoyl-sn-glycerol 3-phosphate [cytosol]

13. 2-Acyl-sn-glycero-3-phosphoethanolamine (n-C12:0) transporter via facilitated diffusion (periplasm) (2AGPE120tipp)
   2-Acyl-sn-glycero-3-phosphoethanolamine (n-C12:0) [periplasm] => 2-Acyl-sn-glycero-3-phosphoethanolamine (n-C12:0) [cytosol]

14. 2-Acyl-sn-glycero-3-phosphoethanolamine (n-C14:0) transporter via facilitated diffusion (periplasm) (2AGPE140tipp)
   2-Acyl-sn-glycero-3-phosphoethanolamine (n-C14:0) [periplasm] => 2-Acyl-sn-glycero-3-phosphoethanolamine (n-C14:0) [cytosol]

15. 2-Acyl-sn-glycero-3-phosphoethanolamine (n-C14:1) transporter via facilitated diffusion (periplasm) (2AGPE141tipp)
   2-Acyl-sn-glycero-3-phosphoethanolamine (n-C14:1) [periplasm] => 2-Acyl-sn-glycero-3-phosphoethanolamine (n-C14:1) [cytosol]

16. 2-Acyl-sn-glycero-3-phosphoethanolamine (n-C16:0) transporter via facilitated diffusion (periplasm) (2AGPE160tipp)
   2-Acyl-sn-glycero-3-phosphoethanolamine (n-C16:0) [periplasm] => 2-Acyl-sn-glycero-3-phosphoethanolamine (n-C16:0) [cytosol]

17. 2-Acyl-sn-glycero-3-phosphoethanolamine (n-C16:1) transporter via facilitated diffusion (periplasm) (2AGPE161tipp)
   2-Acyl-sn-glycero-3-phosphoethanolamine (n-C16:1) [periplasm] => 2-Acyl-sn-glycero-3-phosphoethanolamine (n-C16:1) [cytosol]

18. 2-Acyl-sn-glycero-3-phosphoethanolamine (n-C18:0) transporter via facilitated diffusion (periplasm) (2AGPE180tipp)
   2-Acyl-sn-glycero-3-phosphoethanolamine (n-C18:0) [periplasm] => 2-Acyl-sn-glycero-3-phosphoethanolamine (n-C18:0) [cytosol]

19. 2-Acyl-sn-glycero-3-phosphoethanolamine (n-C18:1) transporter via facilitated diffusion (periplasm) (2AGPE181tipp)
   2-Acyl-sn-glycero-3-phosphoethanolamine (n-C18:1) [periplasm] => 2-Acyl-sn-glycero-3-phosphoethanolamine (n-C18:1) [cytosol]

20. 2-Acyl-sn-glycero-3-phosphoglycerol (n-C12:0) transporter via facilitated diffusion (periplasm) (2AGPG120tipp)
   2-Acyl-sn-glycero-3-phosphoglycerol (n-C12:0) [periplasm] => 2-Acyl-sn-glycero-3-phosphoglycerol (n-C12:0) [cytosol]

21. 2-Acyl-sn-glycero-3-phosphoglycerol (n-C14:0) transporter via facilitated diffusion (periplasm) (2AGPG140tipp)
   2-Acyl-sn-glycero-3-phosphoglycerol (n-C14:0) [periplasm] => 2-Acyl-sn-glycero-3-phosphoglycerol (n-C14:0) [cytosol]

22. 2-Acyl-sn-glycero-3-phosphoglycerol (n-C14:1) transporter via facilitated diffusion (periplasm) (2AGPG141tipp)
   2-Acyl-sn-glycero-3-phosphoglycerol (n-C14:1) [periplasm] => 2-Acyl-sn-glycero-3-phosphoglycerol (n-C14:1) [cytosol]

23. 2-Acyl-sn-glycero-3-phosphoglycerol (n-C16:0) transporter via facilitated diffusion (periplasm) (2AGPG160tipp)
   2-Acyl-sn-glycero-3-phosphoglycerol (n-C16:0) [periplasm] => 2-Acyl-sn-glycero-3-phosphoglycerol (n-C16:0) [cytosol]

24. 2-Acyl-sn-glycero-3-phosphoglycerol (n-C16:1) transporter via facilitated diffusion (periplasm) (2AGPG161tipp)
   2-Acyl-sn-glycero-3-phosphoglycerol (n-C16:1) [periplasm] => 2-Acyl-sn-glycero-3-phosphoglycerol (n-C16:1) [cytosol]

25. 2-Acyl-sn-glycero-3-phosphoglycerol (n-C18:0) transporter via facilitated diffusion (periplasm) (2AGPG180tipp)
   2-Acyl-sn-glycero-3-phosphoglycerol (n-C18:0) [periplasm] => 2-Acyl-sn-glycero-3-phosphoglycerol (n-C18:0) [cytosol]

26. 2-Acyl-sn-glycero-3-phosphoglycerol (n-C18:1) transporter via facilitated diffusion (periplasm) (2AGPG181tipp)
   2-Acyl-sn-glycero-3-phosphoglycerol (n-C18:1) [periplasm] => 2-Acyl-sn-glycero-3-phosphoglycerol (n-C18:1) [cytosol]

27. 3,4DHBZ1t LPAREN pp RPAREN (3_4DHBZ1t_pp)
   H+ [periplasm] + 3,4-Dihydroxybenzoate [periplasm] <=> H+ [cytosol] + 3,4-Dihydroxybenzoate [cytosol]

28. 3-hydroxypropionate transport via proton symport (periplasm) (3HPPtpp)
   3-Hydroxypropanoate [cytosol] + H+ [cytosol] => 3-Hydroxypropanoate [periplasm] + H+ [periplasm]

29. 3OXOADPt LPAREN pp RPAREN (3OXOADPt_pp)
   H+ [periplasm] + 3-Oxoadipate [periplasm] <=> H+ [cytosol] + 3-Oxoadipate [cytosol]

30. 4-hydroxybenzoaldehyde transport in via proton symport  (periplasm) (4HBALDt2pp)
   H+ [periplasm] + 4-Hydroxybenzaldehyde [periplasm] => H+ [cytosol] + 4-Hydroxybenzaldehyde [cytosol]

31. 4 hydroxyphenylacetate transport in via proton symport periplasm (4HOXPACt2pp)
   H+ [periplasm] + 4-Hydroxyphenylacetate [periplasm] => H+ [cytosol] + 4-Hydroxyphenylacetate [cytosol]
   Genes: NZ_JVGP01000037_1_115

32. 4 hydroxyphenylacetate transport in via proton symport periplasm (4HOXPACt2pp_1)
   H+ [periplasm] + 4 Hydroxyphenylacetic acid C8H8O3 [periplasm] => H+ [cytosol] + 4 Hydroxyphenylacetic acid C8H8O3 [cytosol]

33. 4-hydroxy-L-threonine transport (4HTHRtrpp)
   H+ [periplasm] + 4-Hydroxy-L-threonine [periplasm] <=> 4-Hydroxy-L-threonine [cytosol] + H+ [cytosol]

34. 5-Dehydro-D-gluconate transport via proton symport, reversible (periplasm) (5DGLCNt2rpp)
   5-Dehydro-D-gluconate [periplasm] + H+ [periplasm] <=> 5-Dehydro-D-gluconate [cytosol] + H+ [cytosol]

35. 5-Methylthio-D-ribose transport via proton symport (periplasm) (5MTRtpp)
   5-Methylthio-D-ribose [cytosol] + H+ [cytosol] => 5-Methylthio-D-ribose [periplasm] + H+ [periplasm]

36. N-acetyl-D-mannosamine transport via PTS  (periplasm) (ACMANAptspp)
   Phosphoenolpyruvate [cytosol] + N-Acetyl-D-mannosamine [periplasm] => N-Acetyl-D-mannosamine 6-phosphate [cytosol] + Pyruvate [cytosol]
   Genes: (NZ_JVGP01000036_1_17 and NZ_JVGP01000036_1_18) or (NZ_JVGP01000036_1_17 and NZ_JVGP01000036_1_18 and NZ_JVGP01000036_1_19)

37. Pyruvate reversible transport via proton symport (periplasm) (PYRt2rpp)
   H+ [periplasm] + Pyruvate [periplasm] <=> H+ [cytosol] + Pyruvate [cytosol]

38. Acetate reversible transport via proton symport (periplasm) (ACt2rpp)
   Acetate [periplasm] + H+ [periplasm] <=> Acetate [cytosol] + H+ [cytosol]

39. Na+/Acetate symport (periplasm) (ACt4pp)
   Acetate [periplasm] + Sodium [periplasm] <=> Acetate [cytosol] + Sodium [cytosol]

40. Adenine transport via proton symport (reversible) (periplasm) (ADEt2rpp)
   Adenine [periplasm] + H+ [periplasm] <=> Adenine [cytosol] + H+ [cytosol]
   Genes: NZ_JVGP01000036_1_22

41. Adenosine transport in via proton symport (periplasm) (ADNt2pp)
   Adenosine [periplasm] + H+ [periplasm] <=> Adenosine [cytosol] + H+ [cytosol]

42. L-alanine transport via ABC system (periplasm) (ALAabcpp)
   ATP [cytosol] + H2O [cytosol] + L-Alanine [periplasm] => ADP [cytosol] + L-Alanine [cytosol] + H+ [cytosol] + Phosphate [cytosol]
   Genes: NZ_JVGP01000033_1_13 or (NZ_JVGP01000033_1_145 and NZ_JVGP01000033_1_146 and NZ_JVGP01000033_1_147) or (NZ_JVGP01000033_1_143 and NZ_JVGP01000033_1_145 and NZ_JVGP01000033_1_146 and NZ_JVGP01000033_1_147)

43. D-alanyl-D-alanine (DalaDala) transport via ABC system (periplasm) (ALAALAabcpp)
   ATP [cytosol] + H2O [cytosol] + D-Alanyl-D-alanine [periplasm] => ADP [cytosol] + D-Alanyl-D-alanine [cytosol] + H+ [cytosol] + Phosphate [cytosol]
   Genes: NZ_JVGP01000008_1_31

44. Arbutin transport via PEP:Pyr PTS (periplasm) (ARBTptspp)
   Phosphoenolpyruvate [cytosol] + Arbutin [periplasm] => Arbutin 6-phosphate [cytosol] + Pyruvate [cytosol]
   Genes: NZ_JVGP01000008_1_41

45. L-asparagine reversible transport via proton symport (periplasm) (ASNt2rpp)
   L-Asparagine [periplasm] + H+ [periplasm] <=> L-Asparagine [cytosol] + H+ [cytosol]

46. Arsenite transporter via sodium antiport (periplasm) (ASO3t4pp)
   Arsenite [cytosol] + Sodium [periplasm] => Sodium [cytosol] + Arsenite [periplasm]

47. Arsenate reversible transport via symport (periplasm) (ASO4rt2rpp)
   H+ [periplasm] + Arsenate [periplasm] <=> Arsenate [cytosol] + H+ [cytosol]

48. L-aspartate transport via ABC system (periplasm) (ASPabcpp), EC 3.6.3.21
   ATP [cytosol] + H2O [cytosol] + L-Aspartate [periplasm] => ADP [cytosol] + L-Aspartate [cytosol] + H+ [cytosol] + Phosphate [cytosol]
   Genes: NZ_JVGP01000016_1_28 or NZ_JVGP01000029_1_77

49. Bicarbonate transport via ABC system (periplasm) (BCT1_syn)
   ATP [cytosol] + H2O [cytosol] + Bicarbonate [periplasm] => ADP [cytosol] + H+ [cytosol] + Bicarbonate [cytosol] + Phosphate [cytosol]
   Genes: NZ_JVGP01000016_1_28

50. Butanol transport via proton symport (periplasm) (BTOHt2rpp)
   H+ [periplasm] + Butanol [periplasm] <=> H+ [cytosol] + Butanol [cytosol]

51. Butanesulfonate transport via ABC system (periplasm) (BUTSO3abcpp)
   ATP [cytosol] + H2O [cytosol] + Butanesulfonate [periplasm] => ADP [cytosol] + Butanesulfonate [cytosol] + H+ [cytosol] + Phosphate [cytosol]
   Genes: NZ_JVGP01000019_1_68 or NZ_JVGP01000033_1_126 or NZ_JVGP01000037_1_20

52. Butyrate transport via proton symport, reversible (periplasm) (BUTt2rpp)
   Butyrate (n-C4:0) [periplasm] + H+ [periplasm] <=> Butyrate (n-C4:0) [cytosol] + H+ [cytosol]

53. Catechol transport via diffusion   periplasm (CATECHOLtpp)
   Catechol [periplasm] <=> Catechol [cytosol]

54. Cellobiose transport via PEPPyr PTS (CELBpts)
   Phosphoenolpyruvate [cytosol] + Cellobiose [extracellular space] => Pyruvate [cytosol] + 6pgg c [cytosol]
   Genes: (NZ_JVGP01000028_1_10 and NZ_JVGP01000029_1_26 and NZ_JVGP01000029_1_27) or (NZ_JVGP01000028_1_11 and NZ_JVGP01000029_1_26 and NZ_JVGP01000029_1_27) or (NZ_JVGP01000028_1_10 and NZ_JVGP01000028_1_12 and NZ_JVGP01000029_1_26 and NZ_JVGP01000029_1_27)

55. Choline transport via ABC system (periplasm) (CHLabcpp)
   ATP [cytosol] + H2O [cytosol] + Choline [periplasm] => ADP [cytosol] + Choline [cytosol] + H+ [cytosol] + Phosphate [cytosol]
   Genes: NZ_JVGP01000016_1_28 or NZ_JVGP01000030_1_9

56. Chitobiose transport via PEP:Pyr PTS (periplasm) (CHTBSptspp)
   Phosphoenolpyruvate [cytosol] + N,N'-diacetylchitobiose [periplasm] => Diacetylchitobiose-6-phosphate [cytosol] + Pyruvate [cytosol]

57. Citrate transport out via proton antiport (periplasm) (CITt3pp)
   Citrate [cytosol] + H+ [periplasm] => H+ [cytosol] + Citrate [periplasm]

58. L-carnitine transport via ABC system (periplasm) (CRNabcpp)
   ATP [cytosol] + H2O [cytosol] + L-Carnitine [periplasm] => ADP [cytosol] + L-Carnitine [cytosol] + H+ [cytosol] + Phosphate [cytosol]
   Genes: NZ_JVGP01000018_1_25 or NZ_JVGP01000030_1_9

59. L-carnitine outward transport (H+ antiport) (CRNt2rpp)
   L-Carnitine [periplasm] + H+ [periplasm] <=> L-Carnitine [cytosol] + H+ [cytosol]

60. Carnitine/butyrobetaine antiporter (periplasm) (CRNt7pp)
   Gamma-butyrobetaine [cytosol] + L-Carnitine [periplasm] => L-Carnitine [cytosol] + Gamma-butyrobetaine [periplasm]

61. Cytosine transport in via proton symport (periplasm) (CSNt2pp)
   Cytosine [periplasm] + H+ [periplasm] => Cytosine [cytosol] + H+ [cytosol]

62. Copper transport via ABC system (periplasm) (CUabcpp), EC 3.6.3.4
   ATP [cytosol] + H2O [cytosol] + Cu2+ [periplasm] => ADP [cytosol] + Cu2+ [cytosol] + H+ [cytosol] + Phosphate [cytosol]
   Genes: NZ_JVGP01000016_1_75

63. Cytidine transport in via proton symport (periplasm) (CYTDt2pp)
   Cytidine [periplasm] + H+ [periplasm] <=> Cytidine [cytosol] + H+ [cytosol]

64. Deoxyadenosine transport in via proton symport (periplasm) (DADNt2pp)
   Deoxyadenosine [periplasm] + H+ [periplasm] => Deoxyadenosine [cytosol] + H+ [cytosol]

65. D-alanine transport in via proton symport (periplasm) (DALAt2pp)
   D-Alanine [periplasm] + H+ [periplasm] => D-Alanine [cytosol] + H+ [cytosol]

66. Deoxycytidine transport in via proton symport (periplasm) (DCYTt2pp)
   Deoxycytidine [periplasm] + H+ [periplasm] => Deoxycytidine [cytosol] + H+ [cytosol]

67. Deoxyguanosine transport in via proton symport (periplasm) (DGSNt2pp)
   Deoxyguanosine [periplasm] + H+ [periplasm] => Deoxyguanosine [cytosol] + H+ [cytosol]

68. Deoxy D ribose transport via proton symport periplasm (DRIBtpp)
   H+ [periplasm] + Deoxyribose [periplasm] <=> H+ [cytosol] + Deoxyribose [cytosol]

69. Formaldehyde transport via diffusion (periplasm) (FALDtpp)
   Formaldehyde [periplasm] <=> Formaldehyde [cytosol]
   Genes: none (spontaneous)

70. Iron (III) transport via ABC system (GTP) (periplasm) (FE3Gabcpp)
   GTP [cytosol] + H2O [cytosol] + Fe3+ [periplasm] => Fe3+ [cytosol] + GDP [cytosol] + H+ [cytosol] + Phosphate [cytosol]
   Genes: NZ_JVGP01000033_1_178

71. Formamide transport (FOAMtrpp)
   Formamide [cytosol] <=> Formamide [periplasm]

72. Formate transport via diffusion (cytoplasm to periplasm) (FORtppi)
   Formate [cytosol] => Formate [periplasm]

73. Oxalate:Formate antiporter (periplasm) (OXFOt4pp)
   Formate [cytosol] + Oxalate [periplasm] <=> Oxalate [cytosol] + Formate [periplasm]
   Genes: NZ_JVGP01000013_1_187

74. Fructose transport via PEP:Pyr PTS (f6p generating) (periplasm) (FRUpts2pp)
   Phosphoenolpyruvate [cytosol] + D-Fructose [periplasm] => D-Fructose 6-phosphate [cytosol] + Pyruvate [cytosol]
   Genes: (NZ_JVGP01000036_1_17 and NZ_JVGP01000036_1_18) or (NZ_JVGP01000036_1_17 and NZ_JVGP01000036_1_18 and NZ_JVGP01000036_1_19)

75. Sn-glycerol-3-phosphocholine transport via ABC system (periplasm) (G3PCabcpp)
   ATP [cytosol] + H2O [cytosol] + Sn-Glycero-3-phosphocholine [periplasm] => ADP [cytosol] + Sn-Glycero-3-phosphocholine [cytosol] + H+ [cytosol] + Phosphate [cytosol]
   Genes: NZ_JVGP01000012_1_68

76. Sn-glycerol-3-phosphoethanolamine transport via ABC system (periplasm) (G3PEabcpp)
   ATP [cytosol] + H2O [cytosol] + Sn-Glycero-3-phosphoethanolamine [periplasm] => ADP [cytosol] + Sn-Glycero-3-phosphoethanolamine [cytosol] + H+ [cytosol] + Phosphate [cytosol]
   Genes: NZ_JVGP01000012_1_68

77. Sn-glycerol-3-phosphoglycerol transport via ABC system (periplasm) (G3PGabcpp)
   ATP [cytosol] + H2O [cytosol] + Glycerophosphoglycerol [periplasm] => ADP [cytosol] + Glycerophosphoglycerol [cytosol] + H+ [cytosol] + Phosphate [cytosol]
   Genes: NZ_JVGP01000012_1_68

78. Sn-glycerol-3-phosphoethanolamine transport via ABC system (periplasm) (G3PIabcpp)
   ATP [cytosol] + H2O [cytosol] + Sn-Glycero-3-phospho-1-inositol [periplasm] => ADP [cytosol] + Sn-Glycero-3-phospho-1-inositol [cytosol] + H+ [cytosol] + Phosphate [cytosol]
   Genes: NZ_JVGP01000012_1_68

79. Sn-glycerol-3-phosphoserine transport via ABC system (periplasm) (G3PSabcpp)
   ATP [cytosol] + H2O [cytosol] + Glycerophosphoserine [periplasm] => ADP [cytosol] + Glycerophosphoserine [cytosol] + H+ [cytosol] + Phosphate [cytosol]
   Genes: NZ_JVGP01000012_1_68

80. D-galactose transport via ABC system (periplasm) (GALabcpp), EC 3.6.3.17
   ATP [cytosol] + H2O [cytosol] + D-Galactose [periplasm] => ADP [cytosol] + D-Galactose [cytosol] + H+ [cytosol] + Phosphate [cytosol]
   Genes: NZ_JVGP01000013_1_64 or NZ_JVGP01000018_1_26 or (NZ_JVGP01000013_1_63 and NZ_JVGP01000013_1_64)

81. D-glucosamine transport via PEP:Pyr PTS (periplasm) (GAMptspp)
   Phosphoenolpyruvate [cytosol] + D-Glucosamine [periplasm] => D-Glucosamine 6-phosphate [cytosol] + Pyruvate [cytosol]
   Genes: (NZ_JVGP01000036_1_17 and NZ_JVGP01000036_1_18) or (NZ_JVGP01000036_1_17 and NZ_JVGP01000036_1_18 and NZ_JVGP01000036_1_19)

82. D-glucose transport via ABC system (periplasm) (GLCabcpp), EC 3.6.3.17
   ATP [cytosol] + H2O [cytosol] + D-Glucose [periplasm] => ADP [cytosol] + D-Glucose [cytosol] + H+ [cytosol] + Phosphate [cytosol]
   Genes: NZ_JVGP01000013_1_161 or NZ_JVGP01000013_1_64 or (NZ_JVGP01000013_1_63 and NZ_JVGP01000013_1_64)

83. D-glucose transport via PEP:Pyr PTS (periplasm) (GLCptspp)
   Phosphoenolpyruvate [cytosol] + D-Glucose [periplasm] => D-Glucose 6-phosphate [cytosol] + Pyruvate [cytosol]
   Genes: (NZ_JVGP01000036_1_17 and NZ_JVGP01000036_1_18) or (NZ_JVGP01000036_1_17 and NZ_JVGP01000036_1_18 and NZ_JVGP01000036_1_19)

84. D-glucuronate transport via proton symport, reversible (periplasm) (GLCURt2rpp)
   D-Glucuronate [periplasm] + H+ [periplasm] <=> D-Glucuronate [cytosol] + H+ [cytosol]

85. L-glutamine transport via ABC system (periplasm) (GLNabcpp), EC 3.6.3.21
   ATP [cytosol] + H2O [cytosol] + L-Glutamine [periplasm] => ADP [cytosol] + L-Glutamine [cytosol] + H+ [cytosol] + Phosphate [cytosol]
   Genes: NZ_JVGP01000013_1_42 or NZ_JVGP01000025_1_17 or NZ_JVGP01000029_1_77 or NZ_JVGP01000033_1_13 or NZ_JVGP01000036_1_53

86. L-glutamate transport via ABC system (periplasm) (GLUabcpp), EC 3.6.3.21
   ATP [cytosol] + H2O [cytosol] + L-Glutamate [periplasm] => ADP [cytosol] + L-Glutamate [cytosol] + H+ [cytosol] + Phosphate [cytosol]
   Genes: NZ_JVGP01000016_1_28 or NZ_JVGP01000029_1_77

87. 4-aminobutyrate/glutamate antiport (periplasm) (GLUABUTt7pp)
   4-Aminobutanoate [cytosol] + L-Glutamate [periplasm] <=> L-Glutamate [cytosol] + 4-Aminobutanoate [periplasm]

88. L-glutamate transport via proton symport, reversible (periplasm) (GLUt2rpp)
   L-Glutamate [periplasm] + H+ [periplasm] <=> L-Glutamate [cytosol] + H+ [cytosol]

89. Glycine betaine transport via ABC system (periplasm) (GLYBabcpp)
   ATP [cytosol] + H2O [cytosol] + Glycine betaine [periplasm] => ADP [cytosol] + Glycine betaine [cytosol] + H+ [cytosol] + Phosphate [cytosol]
   Genes: NZ_JVGP01000016_1_28 or NZ_JVGP01000030_1_9

90. Sn-Glycerol 3-phosphate transport via ABC system (periplasm) (GLYC3Pabcpp), EC 3.6.3.20
   ATP [cytosol] + H2O [cytosol] + Glycerol 3-phosphate [periplasm] => ADP [cytosol] + Glycerol 3-phosphate [cytosol] + H+ [cytosol] + Phosphate [cytosol]
   Genes: NZ_JVGP01000012_1_68

91. Glycolate transport via proton symport, reversible (periplasm) (GLYCLTt2rpp)
   Glycolate [periplasm] + H+ [periplasm] <=> Glycolate [cytosol] + H+ [cytosol]

92. Glycolate transport via sodium symport (periplasm) (GLYCLTt4pp)
   Glycolate [periplasm] + Sodium [periplasm] => Glycolate [cytosol] + Sodium [cytosol]

93. Glycerol transport via channel (periplasm) (GLYCtpp)
   Glycerol [cytosol] <=> Glycerol [periplasm]
   Genes: none (spontaneous)

94. Guanosine transport in via proton symport (periplasm) (GSNt2pp)
   Guanosine [periplasm] + H+ [periplasm] => Guanosine [cytosol] + H+ [cytosol]

95. H2O transport via diffusion (periplasm) (H2Otpp)
   H2O [periplasm] <=> H2O [cytosol]
   Genes: none (spontaneous)

96. H2s transport (periplasm) (H2St1pp)
   Hydrogen sulfide [cytosol] => Hydrogen sulfide [periplasm]
   Genes: none (spontaneous)

97. L-histidine transport via ABC system (periplasm) (HISabcpp), EC 3.6.3.21
   ATP [cytosol] + H2O [cytosol] + L-Histidine [periplasm] => ADP [cytosol] + H+ [cytosol] + L-Histidine [cytosol] + Phosphate [cytosol]
   Genes: NZ_JVGP01000013_1_42 or NZ_JVGP01000025_1_17 or NZ_JVGP01000033_1_13 or NZ_JVGP01000037_1_255

98. L-histidine reversible transport via proton symport (periplasm) (HISt2rpp)
   H+ [periplasm] + L-Histidine [periplasm] <=> H+ [cytosol] + L-Histidine [cytosol]

99. L-isoleucine transport via ABC system (periplasm) (ILEabcpp)
   ATP [cytosol] + H2O [cytosol] + L-Isoleucine [periplasm] => ADP [cytosol] + H+ [cytosol] + L-Isoleucine [cytosol] + Phosphate [cytosol]
   Genes: NZ_JVGP01000033_1_147 or (NZ_JVGP01000033_1_143 and NZ_JVGP01000033_1_147) or (NZ_JVGP01000033_1_145 and NZ_JVGP01000033_1_146 and NZ_JVGP01000033_1_147) or (NZ_JVGP01000033_1_143 and NZ_JVGP01000033_1_145 and NZ_JVGP01000033_1_146 and NZ_JVGP01000033_1_147)

100. L-isoleucine reversible transport via proton symport (periplasm) (ILEt2rpp)
   H+ [periplasm] + L-Isoleucine [periplasm] <=> H+ [cytosol] + L-Isoleucine [cytosol]

101. Inosine transport in via proton symport (periplasm) (INSt2pp)
   H+ [periplasm] + Inosine [periplasm] <=> H+ [cytosol] + Inosine [cytosol]

102. KDO(2)-lipid IV A transport via ABC system (periplasm) (K2L4Aabcpp)
   ATP [cytosol] + H2O [cytosol] + KDO(2)-lipid IV(A) [cytosol] => ADP [cytosol] + H+ [cytosol] + Phosphate [cytosol] + KDO(2)-lipid IV(A) [periplasm]
   Genes: NZ_JVGP01000033_1_25 or NZ_JVGP01000037_1_56

103. Lactose transport via proton symport (periplasm) (LCTStpp)
   H+ [periplasm] + Lactose [periplasm] <=> H+ [cytosol] + Lactose [cytosol]

104. L-leucine transport via ABC system (periplasm) (LEUabcpp)
   ATP [cytosol] + H2O [cytosol] + L-Leucine [periplasm] => ADP [cytosol] + H+ [cytosol] + L-Leucine [cytosol] + Phosphate [cytosol]
   Genes: NZ_JVGP01000033_1_13 or NZ_JVGP01000033_1_147 or (NZ_JVGP01000033_1_143 and NZ_JVGP01000033_1_147) or (NZ_JVGP01000033_1_145 and NZ_JVGP01000033_1_146 and NZ_JVGP01000033_1_147) or (NZ_JVGP01000033_1_143 and NZ_JVGP01000033_1_145 and NZ_JVGP01000033_1_146 and NZ_JVGP01000033_1_147)

105. L-leucine reversible transport via proton symport (periplasm) (LEUt2rpp)
   H+ [periplasm] + L-Leucine [periplasm] <=> H+ [cytosol] + L-Leucine [cytosol]

106. Lipoate transport via proton symport (periplasm) (LIPOt2pp)
   H+ [periplasm] + Lipoate [periplasm] => H+ [cytosol] + Lipoate [cytosol]

107. 2-O-alpha-mannosyl-D-glycerate transport via PEP:Pyr PTS (periplasm) (MANGLYCptspp)
   Phosphoenolpyruvate [cytosol] + 2(alpha-D-Mannosyl)-D-glycerate [periplasm] => 2(alpha-D-Mannosyl-6-phosphate)-D-glycerate [cytosol] + Pyruvate [cytosol]

108. D-mannose transport via PEP:Pyr PTS (periplasm) (MANptspp)
   Phosphoenolpyruvate [cytosol] + D-Mannose [periplasm] => D-Mannose 6-phosphate [cytosol] + Pyruvate [cytosol]
   Genes: (NZ_JVGP01000036_1_17 and NZ_JVGP01000036_1_18) or (NZ_JVGP01000036_1_17 and NZ_JVGP01000036_1_18 and NZ_JVGP01000036_1_19)

109. Melibiose transport in via symport (periplasm) (MELIBt2pp)
   H+ [periplasm] + Melibiose [periplasm] => H+ [cytosol] + Melibiose [cytosol]

110. L-methionine transport via ABC system (periplasm) (METabcpp)
   ATP [cytosol] + H2O [cytosol] + L-Methionine [periplasm] => ADP [cytosol] + H+ [cytosol] + L-Methionine [cytosol] + Phosphate [cytosol]
   Genes: NZ_JVGP01000033_1_54 or (NZ_JVGP01000033_1_52 and NZ_JVGP01000033_1_54)

111. Manganese (Mn+2) transport in via proton symport (periplasm) (MNt2pp)
   H+ [periplasm] + Mn2+ [periplasm] => H+ [cytosol] + Mn2+ [cytosol]
   Genes: NZ_JVGP01000027_1_11

112. Methanesulfonate transport via ABC system (periplasm) (MSO3abcpp)
   ATP [cytosol] + H2O [cytosol] + Methanesulfonate [periplasm] => ADP [cytosol] + H+ [cytosol] + Methanesulfonate [cytosol] + Phosphate [cytosol]
   Genes: NZ_JVGP01000019_1_68 or NZ_JVGP01000033_1_126

113. NMN permease (periplasm) (NMNPtpp)
   NMN [periplasm] => NMN [cytosol]
   Genes: NZ_JVGP01000003_1_25

114. NMN transport via NMN glycohydrolase (periplasm) (NMNt7pp), EC 3.2.2.14
   H2O [cytosol] + NMN [periplasm] => H+ [cytosol] + Nicotinamide [cytosol] + Alpha-D-Ribose 5-phosphate [cytosol]

115. Nitrate transport via ABC system (periplasm) (NO3abcpp), EC 3.6.3.26
   ATP [cytosol] + H2O [cytosol] + Nitrate [periplasm] => ADP [cytosol] + H+ [cytosol] + Nitrate [cytosol] + Phosphate [cytosol]
   Genes: NZ_JVGP01000016_1_28

116. Phosphatidate transport via ABC system (n-C12:0, periplasm) (PA120abcpp)
   ATP [cytosol] + H2O [cytosol] + 1,2-didodecanoyl-sn-glycerol 3-phosphate [cytosol] => ADP [cytosol] + H+ [cytosol] + Phosphate [cytosol] + 1,2-didodecanoyl-sn-glycerol 3-phosphate [periplasm]
   Genes: NZ_JVGP01000033_1_25 or NZ_JVGP01000037_1_56